One subsystem of bin50_IDBA_re-assembly_contigs.fa_assembly.RAST.mdl (vicru93/Community-scale-metabolic-modelling-in-AD), a genome-scale metabolic model of an organism or community that the file does not name: 18 reactions and 26 genes.
The model file names no subsystems; reactions are grouped by the subsystem or pathway that their identifiers have in BiGG, VMH, KEGG or MetaCyc, so a group may be only a fragment of its pathway.

1. acetyl-CoA:L-serine O-acetyltransferase, EC 2.3.1.30
   Acetyl-CoA + L-Serine => CoA + O-Acetyl-L-serine  (cytosol)
   Genes: bin50_IDBA_re-assembly_contigs.fa_assembly.RAST.CDS.20_mRNA and bin50_IDBA_re-assembly_contigs.fa_assembly.RAST.CDS.20

2. O3-acetyl-L-serine:hydrogen-sulfide 2-amino-2-carboxyethyltransferase, EC 2.5.1.47, 2.5.1.65
   H2S + O-Acetyl-L-serine => Acetate + L-Cysteine  (cytosol)
   Genes: bin50_IDBA_re-assembly_contigs.fa_assembly.RAST.CDS.21_mRNA and bin50_IDBA_re-assembly_contigs.fa_assembly.RAST.CDS.21

3. O-Acetyl-L-homoserine succinate-lyase (adding cysteine), EC 2.5.1.48
   L-Cysteine + O-Acetyl-L-homoserine <=> Acetate + H+ + Cystathionine  (cytosol)
   Genes: bin50_IDBA_re-assembly_contigs.fa_assembly.RAST.CDS.661_mRNA and bin50_IDBA_re-assembly_contigs.fa_assembly.RAST.CDS.661

4. L-Cysteine:2-oxoglutarate aminotransferase, EC 2.6.1.3, 2.6.1.1
   2-Oxoglutarate + L-Cysteine <=> L-Glutamate + Mercaptopyruvate  (cytosol)
   Genes: bin50_IDBA_re-assembly_contigs.fa_assembly.RAST.CDS.1661 and bin50_IDBA_re-assembly_contigs.fa_assembly.RAST.CDS.1661_mRNA and bin50_IDBA_re-assembly_contigs.fa_assembly.RAST.CDS.161_mRNA and bin50_IDBA_re-assembly_contigs.fa_assembly.RAST.CDS.161

5. L-Cysteate:2-oxoglutarate aminotransferase, EC 2.6.1.1
   2-Oxoglutarate + L-Cysteate <=> L-Glutamate + 3-Sulfopyruvate  (cytosol)
   Genes: bin50_IDBA_re-assembly_contigs.fa_assembly.RAST.CDS.1661 and bin50_IDBA_re-assembly_contigs.fa_assembly.RAST.CDS.1661_mRNA and bin50_IDBA_re-assembly_contigs.fa_assembly.RAST.CDS.161_mRNA and bin50_IDBA_re-assembly_contigs.fa_assembly.RAST.CDS.161

6. O-Succinyl-L-homoserine succinate-lyase (adding cysteine), EC 2.5.1.48, 4.2.99.9
   L-Cysteine + O-Succinyl-L-homoserine => Succinate + H+ + (2R)-2-azaniumyl-4-{[(2R)-2-azaniumyl-2-carboxylatoethyl]sulfanyl}butanoate  (cytosol)
   Genes: (bin50_IDBA_re-assembly_contigs.fa_assembly.RAST.CDS.661_mRNA and bin50_IDBA_re-assembly_contigs.fa_assembly.RAST.CDS.661) or (bin50_IDBA_re-assembly_contigs.fa_assembly.RAST.CDS.12 and bin50_IDBA_re-assembly_contigs.fa_assembly.RAST.CDS.648)

7. RXN-721
   L-Cysteine + O-Acetyl-L-homoserine => Acetate + H+ + (2R)-2-azaniumyl-4-{[(2R)-2-azaniumyl-2-carboxylatoethyl]sulfanyl}butanoate  (cytosol)
   Genes: bin50_IDBA_re-assembly_contigs.fa_assembly.RAST.CDS.661_mRNA and bin50_IDBA_re-assembly_contigs.fa_assembly.RAST.CDS.661

8. O4-succinyl-L-homoserine:hydrogen sulfide S-(3-amino-3-carboxypropyl)transferase, EC 2.5.1.48, 2.5.1.-
   H2S + O-Succinyl-L-homoserine => Succinate + Homocysteine  (cytosol)
   Genes: (bin50_IDBA_re-assembly_contigs.fa_assembly.RAST.CDS.661_mRNA and bin50_IDBA_re-assembly_contigs.fa_assembly.RAST.CDS.661) or (bin50_IDBA_re-assembly_contigs.fa_assembly.RAST.CDS.12 and bin50_IDBA_re-assembly_contigs.fa_assembly.RAST.CDS.648)

9. 5-Methyltetrahydrofolate:L-homocysteine S-methyltransferase, EC 2.1.1.13
   Homocysteine + 5-Methyltetrahydrofolate <=> L-Methionine + Tetrahydrofolate  (cytosol)
   Genes: bin50_IDBA_re-assembly_contigs.fa_assembly.RAST.CDS.61_mRNA and bin50_IDBA_re-assembly_contigs.fa_assembly.RAST.CDS.61 and bin50_IDBA_re-assembly_contigs.fa_assembly.RAST.CDS.1494 and bin50_IDBA_re-assembly_contigs.fa_assembly.RAST.CDS.1855 and bin50_IDBA_re-assembly_contigs.fa_assembly.RAST.CDS.1855_mRNA and bin50_IDBA_re-assembly_contigs.fa_assembly.RAST.CDS.1494_mRNA

10. L-methionine:oxidized-thioredoxin S-oxidoreductase, EC 1.8.4.14, 1.8.4.13
   H2O + L-Methionine + trdox <=> L-Methionine S-oxide + trdrd  (cytosol)
   Genes: bin50_IDBA_re-assembly_contigs.fa_assembly.RAST.CDS.1203_mRNA and bin50_IDBA_re-assembly_contigs.fa_assembly.RAST.CDS.1203

11. O-acetyl-L-homoserine acetate-lyase (L-homocysteine forming)
   H2S2O3 + O-Acetyl-L-homoserine + trdrd => Acetate + H+ + Sulfite + Homocysteine + trdox  (cytosol)
   Genes: bin50_IDBA_re-assembly_contigs.fa_assembly.RAST.CDS.12 and bin50_IDBA_re-assembly_contigs.fa_assembly.RAST.CDS.648

12. O-Succinyl-L-homoserine succinate-lyase (deaminating; 2-oxobutanoate-forming), EC 2.5.1.48, 4.3.1.-
   H2O + O-Succinyl-L-homoserine => NH3 + Succinate + H+ + 2-Oxobutyrate  (cytosol)
   Genes: bin50_IDBA_re-assembly_contigs.fa_assembly.RAST.CDS.661_mRNA and bin50_IDBA_re-assembly_contigs.fa_assembly.RAST.CDS.661

13. Acetyl-CoA:L-homoserine O-acetyltransferase, EC 2.3.1.31
   Acetyl-CoA + L-Homoserine => CoA + O-Acetyl-L-homoserine  (cytosol)
   Genes: bin50_IDBA_re-assembly_contigs.fa_assembly.RAST.CDS.1456 and bin50_IDBA_re-assembly_contigs.fa_assembly.RAST.CDS.649 and bin50_IDBA_re-assembly_contigs.fa_assembly.RAST.CDS.1456_mRNA and bin50_IDBA_re-assembly_contigs.fa_assembly.RAST.CDS.649_mRNA

14. O-acetyl-L-homoserine:hydrogen sulfide S-(3-amino-3-carboxypropyl)transferase, EC 2.5.1.49, 4.2.99.10
   H2S + O-Acetyl-L-homoserine => Acetate + Homocysteine  (cytosol)
   Genes: bin50_IDBA_re-assembly_contigs.fa_assembly.RAST.CDS.12 and bin50_IDBA_re-assembly_contigs.fa_assembly.RAST.CDS.648

15. S-Adenosyl-L-homocysteine hydrolase, EC 3.3.1.1
   H2O + S-Adenosyl-homocysteine => Homocysteine + Adenosine  (cytosol)
   Genes: bin50_IDBA_re-assembly_contigs.fa_assembly.RAST.CDS.901 and bin50_IDBA_re-assembly_contigs.fa_assembly.RAST.CDS.901_mRNA

16. S-adenosyl-L-methionine methylthioadenosine-lyase (1-aminocyclopropane-1-carboxylate-forming), EC 4.4.1.14
   5-Methylthioadenosine + H+ + 1-Aminocyclopropane-1-carboxylate => S-Adenosyl-L-methionine  (cytosol)

17. S-adenosyl-L-methionine carboxy-lyase [(5-deoxy-5-adenosyl)(3-aminopropyl)methylsulfonium-forming], EC 4.1.1.50
   S-Adenosyl-L-methionine + H+ => CO2 + S-Adenosylmethioninamine  (cytosol)

18. S-Adenosylmethioninamine:putrescine 3-aminopropyltransferase, EC 2.5.1.16
   S-Adenosylmethioninamine + Putrescine => H+ + 5-Methylthioadenosine + Spermidine  (cytosol)

Subsystem: Cysteine and methionine metabolism